Pathway: Biosynthesis of cofactors - Flammeovirga kamogawensis (part 1 of 2)
KEGG pathway fka01240
Organism: Flammeovirga kamogawensis (Prokaryotes > Bacteria > Bacteroidota > Flammeovirga)
Derived from the reference map by orthology, which does not show that the pathway is active here.
Class: Pathway map

Heme biosynthesis, plants and bacteria, glutamate => heme (module M00121, complete in this genome):
1. L-Glutamate => L-Glutamyl-tRNA(Glu). tRNA(Glu) + L-Glutamate + ATP <=> L-Glutamyl-tRNA(Glu) + Diphosphate + AMP (R05578, EC 6.1.1.17). Catalysed by glutamyl-tRNA synthetase: KM029_06190.
2. L-Glutamyl-tRNA(Glu) => (S)-4-Amino-5-oxopentanoate. L-Glutamyl-tRNA(Glu) + NADPH + H+ <=> (S)-4-Amino-5-oxopentanoate + tRNA(Glu) + NADP+ (R04109, EC 1.2.1.70). Catalysed by glutamyl-tRNA reductase: hemA (KM029_16880), hemA (KM029_25560).
3. (S)-4-Amino-5-oxopentanoate => 5-Aminolevulinate. 5-Aminolevulinate <=> (S)-4-Amino-5-oxopentanoate (R02272, EC 5.4.3.8). Catalysed by glutamate-1-semialdehyde 2,1-aminomutase: hemL (KM029_01610).
4. 5-Aminolevulinate => Porphobilinogen. 2 5-Aminolevulinate <=> Porphobilinogen + 2 H2O (R00036, EC 4.2.1.24). Catalysed by porphobilinogen synthase: hemB (KM029_06035).
5. Porphobilinogen => Hydroxymethylbilane. 4 Porphobilinogen + H2O <=> Hydroxymethylbilane + 4 Ammonia (R00084, EC 2.5.1.61). Catalysed by hydroxymethylbilane synthase: hemC (KM029_11570).
6. Hydroxymethylbilane => Uroporphyrinogen III. Hydroxymethylbilane <=> Uroporphyrinogen III + H2O (R03165, EC 4.2.1.75). Catalysed by uroporphyrinogen-III synthase: KM029_12065.
7. Uroporphyrinogen III => Coproporphyrinogen III. Uroporphyrinogen III <=> Coproporphyrinogen III + 4 CO2 (R03197, EC 4.1.1.37). Catalysed by uroporphyrinogen decarboxylase: hemE (KM029_02195).
8. Coproporphyrinogen III => Protoporphyrinogen IX. Coproporphyrinogen III + Oxygen <=> Protoporphyrinogen IX + 2 CO2 + 2 H2O (R03220, EC 1.3.3.3). Catalysed by coproporphyrinogen III oxidase: hemF (KM029_18165). Alternatively: Coproporphyrinogen III + 2 S-Adenosyl-L-methionine <=> Protoporphyrinogen IX + 2 CO2 + 2 L-Methionine + 2 5'-Deoxyadenosine (R06895, EC 1.3.98.3). Catalysed by oxygen-independent coproporphyrinogen III oxidase: hemN (KM029_08695).
9. Protoporphyrinogen IX => Protoporphyrin. Protoporphyrinogen IX + 3 Oxygen <=> Protoporphyrin + 3 Hydrogen peroxide (R03222, EC 1.3.3.4). Catalysed by protoporphyrinogen/coproporphyrinogen III oxidase: hemG (KM029_03290).
10. Protoporphyrin => Heme. Protoporphyrin + Fe2+ <=> Heme + 2 H+ (R00310, EC 4.98.1.1). Catalysed by protoporphyrin/coproporphyrin ferrochelatase: hemH (KM029_04675).

Cobalamin biosynthesis, cobyrinate a,c-diamide => cobalamin (module M00122, complete in this genome):
1. Cob(II)yrinate a,c diamide => Adenosyl cobyrinate a,c diamide. 2 ATP + 2 Cob(II)yrinate a,c diamide + [Reduced NADPH---hemoprotein reductase] <=> 2 Triphosphate + 2 Adenosyl cobyrinate a,c diamide + [Oxidized NADPH---hemoprotein reductase] (R12184, EC 2.5.1.17). Catalysed by cob(I)alamin adenosyltransferase: KM029_08720, KM029_12310, KM029_20965.
2. Adenosyl cobyrinate a,c diamide => Adenosyl cobyrinate hexaamide. Adenosyl cobyrinate a,c diamide + 4 L-Glutamine + 4 ATP + 4 H2O <=> Adenosyl cobyrinate hexaamide + 4 L-Glutamate + 4 Orthophosphate + 4 ADP (R05225, EC 6.3.5.10). Catalysed by adenosylcobyric acid synthase: KM029_20880.
3. Adenosyl cobyrinate hexaamide => Adenosyl cobinamide. ATP + Adenosyl cobyrinate hexaamide + (R)-1-Aminopropan-2-ol <=> ADP + Orthophosphate + Adenosyl cobinamide (R07302, EC 6.3.1.10). Catalysed by adenosylcobinamide-phosphate synthase: cbiB (KM029_20890).
4. Adenosyl cobinamide => Adenosyl cobinamide phosphate. Adenosyl cobinamide + ATP <=> Adenosyl cobinamide phosphate + ADP (R05221, EC 2.7.1.156). Catalysed by adenosylcobinamide kinase / adenosylcobinamide-phosphate guanylyltransferase: KM029_20955. Alternatively: Adenosyl cobinamide + GTP <=> Adenosyl cobinamide phosphate + GDP (R06558, EC 2.7.1.156). Catalysed by adenosylcobinamide kinase / adenosylcobinamide-phosphate guanylyltransferase: KM029_20955.
Alternative to steps 3-4: Adenosyl cobyrinate hexaamide => Adenosyl cobinamide phosphate. Adenosyl cobyrinate hexaamide + D-1-Aminopropan-2-ol O-phosphate + ATP <=> Adenosyl cobinamide phosphate + ADP + Orthophosphate (R06529, EC 6.3.1.10). Catalysed by adenosylcobinamide-phosphate synthase: cbiB.
5. Adenosyl cobinamide phosphate => Adenosine-GDP-cobinamide. Adenosyl cobinamide phosphate + GTP <=> Adenosine-GDP-cobinamide + Diphosphate (R05222, EC 2.7.7.62). Catalysed by adenosylcobinamide kinase / adenosylcobinamide-phosphate guanylyltransferase: KM029_20955.
6. New starting compound: Dimethylbenzimidazole => N1-(5-Phospho-alpha-D-ribosyl)-5,6-dimethylbenzimidazole. Nicotinate D-ribonucleotide + Dimethylbenzimidazole <=> Nicotinate + N1-(5-Phospho-alpha-D-ribosyl)-5,6-dimethylbenzimidazole + H+ (R04148, EC 2.4.2.21). Catalysed by nicotinate-nucleotide--dimethylbenzimidazole phosphoribosyltransferase: cobT (KM029_12800).
7. N1-(5-Phospho-alpha-D-ribosyl)-5,6-dimethylbenzimidazole => alpha-Ribazole. N1-(5-Phospho-alpha-D-ribosyl)-5,6-dimethylbenzimidazole + H2O <=> alpha-Ribazole + Orthophosphate (R04594, EC 3.1.3.73). Catalysed by alpha-ribazole phosphatase: KM029_11275, cobC (KM029_12790).
8. Adenosine-GDP-cobinamide + alpha-Ribazole => Cobamide coenzyme. Cobamide coenzyme + GMP <=> Adenosine-GDP-cobinamide + alpha-Ribazole (R05223, EC 2.7.8.26). Catalysed by adenosylcobinamide-GDP ribazoletransferase: KM029_12795.

Tetrahydrofolate biosynthesis, GTP => THF (module M00126, complete in this genome):
1. GTP => Formamidopyrimidine nucleoside triphosphate. GTP + H2O <=> Formamidopyrimidine nucleoside triphosphate (R00428, EC 3.5.4.16). Catalysed by GTP cyclohydrolase IA: folE (KM029_08930).
2. Formamidopyrimidine nucleoside triphosphate => 2,5-Diaminopyrimidine nucleoside triphosphate. Formamidopyrimidine nucleoside triphosphate + H2O <=> 2,5-Diaminopyrimidine nucleoside triphosphate + Formate (R05046, EC 3.5.4.16). Catalysed by GTP cyclohydrolase IA: folE.
3. 2,5-Diaminopyrimidine nucleoside triphosphate <=> 2,5-Diamino-6-(5'-triphosphoryl-3',4'-trihydroxy-2'-oxopentyl)-amino-4-oxopyrimidine (R05048, EC 3.5.4.16). Catalysed by GTP cyclohydrolase IA: folE.
4. 2,5-Diamino-6-(5'-triphosphoryl-3',4'-trihydroxy-2'-oxopentyl)-amino-4-oxopyrimidine => 7,8-Dihydroneopterin 3'-triphosphate. 7,8-Dihydroneopterin 3'-triphosphate + H2O <=> 2,5-Diamino-6-(5'-triphosphoryl-3',4'-trihydroxy-2'-oxopentyl)-amino-4-oxopyrimidine (R04639, EC 3.5.4.16). Catalysed by GTP cyclohydrolase IA: folE.
5. 7,8-Dihydroneopterin 3'-triphosphate => Dihydroneopterin phosphate. Reaction R04638. No gene is listed for this step.
6. Dihydroneopterin phosphate => 7,8-Dihydroneopterin. Reaction R04621. No gene is listed for this step.
Alternative to steps 5-6: 7,8-Dihydroneopterin 3'-triphosphate => 7,8-Dihydroneopterin. 7,8-Dihydroneopterin 3'-triphosphate + 3 H2O <=> 7,8-Dihydroneopterin + 3 Orthophosphate (R04620, EC 3.1.3.1). Catalysed by alkaline phosphatase: KM029_23845.
7. 7,8-Dihydroneopterin => 6-(Hydroxymethyl)-7,8-dihydropterin. 7,8-Dihydroneopterin <=> Glycolaldehyde + 6-(Hydroxymethyl)-7,8-dihydropterin (R03504, EC 4.1.2.25). Catalysed by 7,8-dihydroneopterin aldolase/epimerase/oxygenase: folB (KM029_17145).
8. 6-(Hydroxymethyl)-7,8-dihydropterin => 6-Hydroxymethyl-7,8-dihydropterin diphosphate. ATP + 6-(Hydroxymethyl)-7,8-dihydropterin <=> AMP + 6-Hydroxymethyl-7,8-dihydropterin diphosphate (R03503, EC 2.7.6.3). Catalysed by 2-amino-4-hydroxy-6-hydroxymethyldihydropteridine diphosphokinase: folK (KM029_03105).
9. From the product of step 7: 6-(Hydroxymethyl)-7,8-dihydropterin => Dihydropteroate. 6-(Hydroxymethyl)-7,8-dihydropterin + 4-Aminobenzoate <=> Dihydropteroate + H2O (R03066, EC 2.5.1.15). Catalysed by dihydropteroate synthase: folP (KM029_07690).
10. From the product of step 8: 6-Hydroxymethyl-7,8-dihydropterin diphosphate => Dihydropteroate. 6-Hydroxymethyl-7,8-dihydropterin diphosphate + 4-Aminobenzoate <=> Diphosphate + Dihydropteroate (R03067, EC 2.5.1.15). Catalysed by dihydropteroate synthase: folP.
11. Dihydropteroate => Dihydrofolate. ATP + Dihydropteroate + L-Glutamate <=> ADP + Orthophosphate + Dihydrofolate (R02237, EC 6.3.2.12, 6.3.2.17). Catalysed by dihydrofolate synthase / folylpolyglutamate synthase: KM029_07070.
12. Dihydrofolate <=> Tetrahydrofolate. Tetrahydrofolate + NAD+ <=> Dihydrofolate + NADH + H+ (R00936, EC 1.5.1.3). Catalysed by dihydrofolate reductase: KM029_13680. Alternatively: Tetrahydrofolate + NADP+ <=> Dihydrofolate + NADPH + H+ (R00939, EC 1.5.1.3). Catalysed by dihydrofolate reductase: KM029_13680.

Pyrimidine ribonucleotide biosynthesis, UMP => UDP/UTP,CDP/CTP (module M00052, complete in this genome):
1. UMP <=> UDP. ATP + UMP <=> ADP + UDP (R00158, EC 2.7.4.22). Catalysed by uridylate kinase: pyrH (KM029_16250).
2. UDP <=> UTP. ATP + UDP <=> ADP + UTP (R00156, EC 2.7.4.6). Catalysed by nucleoside-diphosphate kinase: ndk (KM029_17555).
3. UTP => CTP. ATP + UTP + Ammonia <=> ADP + Orthophosphate + CTP (R00571, EC 6.3.4.2). Catalysed by CTP synthase: KM029_01085. Alternatively: ATP + UTP + L-Glutamine + H2O <=> ADP + Orthophosphate + CTP + L-Glutamate (R00573, EC 6.3.4.2). Catalysed by CTP synthase: KM029_01085.
4. CTP <=> CDP. ATP + CDP <=> ADP + CTP (R00570, EC 2.7.4.6). Catalysed by nucleoside-diphosphate kinase: ndk.

NAD biosynthesis, aspartate => quinolinate => NAD (module M00115, complete in this genome):
1. L-Aspartate => Iminoaspartate. L-Aspartate + Oxygen <=> Iminoaspartate + Hydrogen peroxide (R00481, EC 1.4.3.16). Catalysed by L-aspartate oxidase: nadB (KM029_00235).
2. Iminoaspartate => Quinolinate. Quinolinate + 2 H2O + Orthophosphate <=> Iminoaspartate + Glycerone phosphate (R04292, EC 2.5.1.72). Catalysed by quinolinate synthase: nadA (KM029_00240).
3. Quinolinate => Nicotinate D-ribonucleotide. Nicotinate D-ribonucleotide + Diphosphate + CO2 <=> Quinolinate + 5-Phospho-alpha-D-ribose 1-diphosphate (R03348, EC 2.4.2.19). Catalysed by nicotinate-nucleotide pyrophosphorylase (carboxylating): nadC (KM029_17125).
4. Nicotinate D-ribonucleotide => Deamino-NAD+. ATP + Nicotinate D-ribonucleotide <=> Diphosphate + Deamino-NAD+ (R03005, EC 2.7.7.18). Catalysed by nicotinate-nucleotide adenylyltransferase: KM029_12940.
5. Deamino-NAD+ => NAD+. ATP + Deamino-NAD+ + L-Glutamine + H2O <=> AMP + Diphosphate + NAD+ + L-Glutamate (R00257, EC 6.3.5.1). Catalysed by NAD+ synthase (glutamine-hydrolysing): nadE (KM029_03835).

Pantothenate biosynthesis, valine/L-aspartate => pantothenate (module M00119, complete in this genome):
1. L-Valine <=> 3-Methyl-2-oxobutanoic acid. L-Valine + 2-Oxoglutarate <=> 3-Methyl-2-oxobutanoic acid + L-Glutamate (R01214, EC 2.6.1.42). Catalysed by branched-chain amino acid aminotransferase: KM029_06430, KM029_09735, KM029_16945.
2. 3-Methyl-2-oxobutanoic acid => 2-Dehydropantoate. 5,10-Methylenetetrahydrofolate + 3-Methyl-2-oxobutanoic acid + H2O <=> Tetrahydrofolate + 2-Dehydropantoate (R01226, EC 2.1.2.11). Catalysed by 3-methyl-2-oxobutanoate hydroxymethyltransferase: panB (KM029_12780), panB (KM029_22450).
3. 2-Dehydropantoate => (R)-Pantoate. (R)-Pantoate + NADP+ <=> 2-Dehydropantoate + NADPH + H+ (R02472, EC 1.1.1.169). Catalysed by 2-dehydropantoate 2-reductase: KM029_25390.
4. New starting compound: L-Aspartate => beta-Alanine. L-Aspartate <=> beta-Alanine + CO2 (R00489, EC 4.1.1.11). Catalysed by aspartate 1-decarboxylase: KM029_00415; tyrosine decarboxylase / aspartate 1-decarboxylase: KM029_22935.
5. (R)-Pantoate + beta-Alanine => Pantothenate. ATP + (R)-Pantoate + beta-Alanine <=> AMP + Diphosphate + Pantothenate (R02473, EC 6.3.2.1). Catalysed by pantoate--beta-alanine ligase: panC (KM029_01625).

Coenzyme A biosynthesis, pantothenate => CoA (module M00120, complete in this genome):
1. Pantothenate => D-4'-Phosphopantothenate. ATP + Pantothenate <=> ADP + D-4'-Phosphopantothenate (R03018, EC 2.7.1.33). Catalysed by type III pantothenate kinase: KM029_15875.
2. D-4'-Phosphopantothenate => (R)-4'-Phosphopantothenoyl-L-cysteine. CTP + D-4'-Phosphopantothenate + L-Cysteine <=> CMP + Diphosphate + (R)-4'-Phosphopantothenoyl-L-cysteine (R04231, EC 6.3.2.5). Catalysed by phosphopantothenoylcysteine decarboxylase / phosphopantothenate---cysteine ligase: coaBC (KM029_18190).
3. (R)-4'-Phosphopantothenoyl-L-cysteine => Pantetheine 4'-phosphate. (R)-4'-Phosphopantothenoyl-L-cysteine <=> Pantetheine 4'-phosphate + CO2 (R03269, EC 4.1.1.36). Catalysed by phosphopantothenoylcysteine decarboxylase / phosphopantothenate---cysteine ligase: coaBC.
4. Pantetheine 4'-phosphate => Dephospho-CoA. ATP + Pantetheine 4'-phosphate <=> Diphosphate + Dephospho-CoA (R03035, EC 2.7.7.3). Catalysed by pantetheine-phosphate adenylyltransferase: coaD (KM029_08815).
5. Dephospho-CoA => CoA. ATP + Dephospho-CoA <=> ADP + CoA (R00130, EC 2.7.1.24). Catalysed by dephospho-CoA kinase: coaE (KM029_12495).

Biotin biosynthesis, pimeloyl-ACP/CoA => biotin (module M00123, complete in this genome):
1. Pimeloyl-[acyl-carrier protein] => 8-Amino-7-oxononanoate. Pimeloyl-[acyl-carrier protein] + L-Alanine <=> 8-Amino-7-oxononanoate + Acyl-carrier protein + CO2 (R10124, EC 2.3.1.47). Catalysed by 8-amino-7-oxononanoate synthase: KM029_01190.
2. New starting compound: Pimeloyl-CoA => 8-Amino-7-oxononanoate. Pimeloyl-CoA + L-Alanine <=> 8-Amino-7-oxononanoate + CoA + CO2 (R03210, EC 2.3.1.47). Catalysed by 8-amino-7-oxononanoate synthase: KM029_01190.
3. 8-Amino-7-oxononanoate => 7,8-Diaminononanoate. S-Adenosyl-L-methionine + 8-Amino-7-oxononanoate <=> S-Adenosyl-4-methylthio-2-oxobutanoate + 7,8-Diaminononanoate (R03231, EC 2.6.1.62). Catalysed by adenosylmethionine---8-amino-7-oxononanoate aminotransferase: bioA (KM029_01170).
4. 7,8-Diaminononanoate => Dethiobiotin. ATP + 7,8-Diaminononanoate + CO2 <=> ADP + Orthophosphate + Dethiobiotin (R03182, EC 6.3.3.3). Catalysed by dethiobiotin synthetase: bioD (KM029_01175).
5. Dethiobiotin => Biotin. Dethiobiotin + Sulfur donor + 2 S-Adenosyl-L-methionine + 2 e- + 2 H+ <=> Biotin + 2 L-Methionine + 2 5'-Deoxyadenosine (R01078, EC 2.8.1.6). Catalysed by biotin synthase: bioB (KM029_01195).

Adenine ribonucleotide biosynthesis, IMP => ADP,ATP (module M00049, complete in this genome):
1. IMP => N6-(1,2-Dicarboxyethyl)-AMP. GTP + IMP + L-Aspartate <=> GDP + Orthophosphate + N6-(1,2-Dicarboxyethyl)-AMP (R01135, EC 6.3.4.4). Catalysed by adenylosuccinate synthase: KM029_08210.
2. N6-(1,2-Dicarboxyethyl)-AMP => AMP. N6-(1,2-Dicarboxyethyl)-AMP <=> Fumarate + AMP (R01083, EC 4.3.2.2). Catalysed by adenylosuccinate lyase: purB (KM029_02500).
3. AMP => ADP. ATP + AMP <=> 2 ADP (R00127, EC 2.7.4.3). Catalysed by adenylate kinase: KM029_14115.
4. ADP => ATP. ATP + NDP <=> ADP + Nucleoside triphosphate (R00331, EC 2.7.4.6). Catalysed by nucleoside-diphosphate kinase: ndk.

C1-unit interconversion, prokaryotes (module M00140, complete in this genome):
1. Tetrahydrofolate => 5,10-Methylenetetrahydrofolate. 5,10-Methylenetetrahydrofolate + Glycine + H2O <=> Tetrahydrofolate + L-Serine (R00945, EC 2.1.2.1). Catalysed by glycine hydroxymethyltransferase: KM029_12005.
2. 5,10-Methylenetetrahydrofolate <=> 5,10-Methenyltetrahydrofolate. 5,10-Methylenetetrahydrofolate + NADP+ <=> 5,10-Methenyltetrahydrofolate + NADPH (R01220, EC 1.5.1.5). Catalysed by methylenetetrahydrofolate dehydrogenase (NADP+) / methenyltetrahydrofolate cyclohydrolase: folD (KM029_03650).
3. 5,10-Methenyltetrahydrofolate <=> 10-Formyltetrahydrofolate. 5,10-Methenyltetrahydrofolate + H2O <=> 10-Formyltetrahydrofolate + H+ (R01655, EC 3.5.4.9). Catalysed by methylenetetrahydrofolate dehydrogenase (NADP+) / methenyltetrahydrofolate cyclohydrolase: folD.
4. 10-Formyltetrahydrofolate => Tetrahydrofolate. Tetrahydrofolate + Formate + ATP <=> ADP + Orthophosphate + 10-Formyltetrahydrofolate (R00943, EC 6.3.4.3). Catalysed by formate--tetrahydrofolate ligase: KM029_09025.

Lipoic acid biosynthesis, plants and bacteria, octanoyl-ACP => dihydrolipoyl-E2/H (module M00881, complete in this genome):
1. Octanoyl-[acp] => [Lipoyl-carrier protein E2]-N6-octanoyl-L-lysine. Octanoyl-[acp] + Lipoyl-carrier protein E2 <=> [Lipoyl-carrier protein E2]-N6-octanoyl-L-lysine + Acyl-carrier protein (R12427, EC 2.3.1.181). Catalysed by lipoyl(octanoyl) transferase: lipB (KM029_11520).
2. [Lipoyl-carrier protein E2]-N6-octanoyl-L-lysine => Enzyme N6-(dihydrolipoyl)lysine. [Lipoyl-carrier protein E2]-N6-octanoyl-L-lysine + [Fe-S] cluster scaffold protein carrying a [4Fe-4S]2+ cluster + 2 S-Adenosyl-L-methionine + 2 Reduced [2Fe-2S] ferredoxin + 8 H+ <=> Enzyme N6-(dihydrolipoyl)lysine + [Fe-S] cluster scaffold protein + 2 Hydrogen sulfide + 4 Fe2+ + 2 L-Methionine + 2 5'-Deoxyadenosine + 2 Oxidized [2Fe-2S] ferredoxin (R12423, EC 2.8.1.8). Catalysed by lipoyl synthase: lipA (KM029_13260).
3. From the substrate of step 1: Octanoyl-[acp] => [Glycine cleavage system H]-N6-octanoyl-L-lysine. Octanoyl-[acp] + Glycine cleavage system H <=> [Glycine cleavage system H]-N6-octanoyl-L-lysine + Acyl-carrier protein (R12428, EC 2.3.1.181). Catalysed by lipoyl(octanoyl) transferase: lipB.
4. [Glycine cleavage system H]-N6-octanoyl-L-lysine => Dihydrolipoylprotein. [Glycine cleavage system H]-N6-octanoyl-L-lysine + [Fe-S] cluster scaffold protein carrying a [4Fe-4S]2+ cluster + 2 S-Adenosyl-L-methionine + 2 Reduced [2Fe-2S] ferredoxin + 8 H+ <=> Dihydrolipoylprotein + [Fe-S] cluster scaffold protein + 2 Hydrogen sulfide + 4 Fe2+ + 2 L-Methionine + 2 5'-Deoxyadenosine + 2 Oxidized [2Fe-2S] ferredoxin (R12424, EC 2.8.1.8). Catalysed by lipoyl synthase: lipA.

Riboflavin biosynthesis, plants and bacteria, GTP => riboflavin/FMN/FAD (module M00125, partly present):
1. GTP => 2,5-Diamino-6-(5-phospho-D-ribosylamino)pyrimidin-4(3H)-one. GTP + 4 H2O <=> Formate + 2,5-Diamino-6-(5-phospho-D-ribosylamino)pyrimidin-4(3H)-one + 2 Orthophosphate (R00425, EC 3.5.4.25). Catalysed by 3,4-dihydroxy 2-butanone 4-phosphate synthase / GTP cyclohydrolase II: KM029_03315.
2. 2,5-Diamino-6-(5-phospho-D-ribosylamino)pyrimidin-4(3H)-one => 5-Amino-6-(5'-phosphoribosylamino)uracil. 2,5-Diamino-6-(5-phospho-D-ribosylamino)pyrimidin-4(3H)-one + H2O <=> 5-Amino-6-(5'-phosphoribosylamino)uracil + Ammonia (R03459, EC 3.5.4.26). Catalysed by diaminohydroxyphosphoribosylaminopyrimidine deaminase / 5-amino-6-(5-phosphoribosylamino)uracil reductase: ribD (KM029_07085).
3. 5-Amino-6-(5'-phosphoribosylamino)uracil => 5-Amino-6-(5'-phospho-D-ribitylamino)uracil. 5-Amino-6-(5'-phospho-D-ribitylamino)uracil + NADP+ <=> 5-Amino-6-(5'-phosphoribosylamino)uracil + NADPH + H+ (R03458, EC 1.1.1.193). Catalysed by diaminohydroxyphosphoribosylaminopyrimidine deaminase / 5-amino-6-(5-phosphoribosylamino)uracil reductase: ribD.
4. 5-Amino-6-(5'-phospho-D-ribitylamino)uracil => 5-Amino-6-(1-D-ribitylamino)uracil. Reaction R07280. No gene is listed for this step.
5. New starting compound: D-Ribulose 5-phosphate => L-3,4-Dihydroxybutan-2-one 4-phosphate. D-Ribulose 5-phosphate <=> L-3,4-Dihydroxybutan-2-one 4-phosphate + Formate (R07281, EC 4.1.99.12). Catalysed by 3,4-dihydroxy 2-butanone 4-phosphate synthase / GTP cyclohydrolase II: KM029_03315.
6. 5-Amino-6-(1-D-ribitylamino)uracil + L-3,4-Dihydroxybutan-2-one 4-phosphate => 6,7-Dimethyl-8-(D-ribityl)lumazine. 5-Amino-6-(1-D-ribitylamino)uracil + L-3,4-Dihydroxybutan-2-one 4-phosphate <=> 6,7-Dimethyl-8-(D-ribityl)lumazine + 2 H2O + Orthophosphate (R04457, EC 2.5.1.78). Catalysed by 6,7-dimethyl-8-ribityllumazine synthase: ribH (KM029_02955).
7. 6,7-Dimethyl-8-(D-ribityl)lumazine => Riboflavin. 2 6,7-Dimethyl-8-(D-ribityl)lumazine <=> Riboflavin + 5-Amino-6-(1-D-ribitylamino)uracil (R00066, EC 2.5.1.9). Catalysed by riboflavin synthase: KM029_13365.
8. Riboflavin => FMN. ATP + Riboflavin <=> ADP + FMN (R00549, EC 2.7.1.26). Catalysed by riboflavin kinase / FMN adenylyltransferase: KM029_08735.
9. FMN => FAD. ATP + FMN <=> Diphosphate + FAD (R00161, EC 2.7.7.2). Catalysed by riboflavin kinase / FMN adenylyltransferase: KM029_08735.

Heme biosynthesis, bacteria, glutamyl-tRNA => coproporphyrin III => heme (module M00926, partly present):
1. L-Glutamyl-tRNA(Glu) => (S)-4-Amino-5-oxopentanoate. Reaction R04109 (hemA), as in step 2 of module M00121.
2. (S)-4-Amino-5-oxopentanoate => 5-Aminolevulinate. Reaction R02272 (hemL), as in step 3 of module M00121.
3. 5-Aminolevulinate => Porphobilinogen. Reaction R00036 (hemB), as in step 4 of module M00121.
4. Porphobilinogen => Hydroxymethylbilane. Reaction R00084 (hemC), as in step 5 of module M00121.
5. Hydroxymethylbilane => Uroporphyrinogen III. Reaction R03165 (KM029_12065), as in step 6 of module M00121.
6. Uroporphyrinogen III => Coproporphyrinogen III. Reaction R03197 (hemE), as in step 7 of module M00121.
7. Coproporphyrinogen III => Coproporphyrin III. Coproporphyrinogen III + 3 Oxygen <=> Coproporphyrin III + 3 Hydrogen peroxide (R04178, EC 1.3.3.15). Catalysed by protoporphyrinogen/coproporphyrinogen III oxidase: hemG.
8. Coproporphyrin III => Fe-coproporphyrin III. Fe-coproporphyrin III + 2 H+ <=> Coproporphyrin III + Fe2+ (R11329, EC 4.99.1.9). Catalysed by protoporphyrin/coproporphyrin ferrochelatase: hemH.
9. Fe-coproporphyrin III => Heme. Reaction R11522. No gene is listed for this step.

Siroheme biosynthesis, glutamyl-tRNA => siroheme (module M00846, partly present):
1. L-Glutamyl-tRNA(Glu) => (S)-4-Amino-5-oxopentanoate. Reaction R04109 (hemA), as in step 2 of module M00121.
2. (S)-4-Amino-5-oxopentanoate => 5-Aminolevulinate. Reaction R02272 (hemL), as in step 3 of module M00121.
3. 5-Aminolevulinate => Porphobilinogen. Reaction R00036 (hemB), as in step 4 of module M00121.
4. Porphobilinogen => Hydroxymethylbilane. Reaction R00084 (hemC), as in step 5 of module M00121.
5. Hydroxymethylbilane => Uroporphyrinogen III. Reaction R03165 (KM029_12065), as in step 6 of module M00121.
6. Uroporphyrinogen III => Precorrin 2. 2 S-Adenosyl-L-methionine + Uroporphyrinogen III <=> 2 S-Adenosyl-L-homocysteine + Precorrin 2 (R03194, EC 2.1.1.107). Catalysed by uroporphyrin-III C-methyltransferase: cobA (KM029_00190), cobA (KM029_06515).
7. Precorrin 2 => Sirohydrochlorin. Precorrin 2 + NAD+ <=> Sirohydrochlorin + NADH + H+ (R03947, EC 1.3.1.76). Catalysed by precorrin-2 dehydrogenase: KM029_06510.
8. Sirohydrochlorin => Siroheme. Reaction R02864. No gene is listed for this step.

Thiamine biosynthesis, prokaryotes, AIR (+ DXP/tyrosine) => TMP/TPP (module M00127, partly present):
1. Sulfur-carrier protein => Adenylyl-[sulfur-carrier protein]. Reaction R07459. No gene is listed for this step.
